# Teichoic acid biosynthesis - Taylorella equigenitalis ATCC 35865
KEGG pathway tea00552
Organism: Taylorella equigenitalis ATCC 35865 (Prokaryotes > Bacteria > Betaproteobacteria > Taylorella)
The steps and any description are KEGG's general ones. This genome's genes are matched to them by orthology.
Class: Metabolism > Glycan biosynthesis and metabolism

[Reactions]
- di-trans,poly-cis-Undecaprenyl diphosphate => di-trans,poly-cis-Undecaprenyl phosphate. di-trans,poly-cis-Undecaprenyl diphosphate + H2O <=> di-trans,poly-cis-Undecaprenyl phosphate + Orthophosphate (R05627, EC 3.6.1.27). Catalysed by undecaprenyl-diphosphatase: uppP (KUI_0593); undecaprenyl-diphosphatase: KUI_0619.
